SRR9219960.asm1 (Gibbons-Lab/2021_microbiome_course_data): Nucleotide Metabolism
Organism: an organism or community that the file does not name
50 reactions and 21 genes.
The model file names no subsystems; reactions are grouped by the subsystem or pathway that their identifiers have in BiGG, VMH, KEGG or MetaCyc, so a group may be only a fragment of its pathway.

1. Adenylate kinase (Inorganic triphosphate) (ADK2), EC 2.7.4.3
   AMP + Inorganic triphosphate <=> ADP + Diphosphate  (cytosol)
   Genes: k141_190_23

2. Adenylate kinase (Inorganic triphosphate) (ADK2_1)
   AMP + Inorganic triphosphate <=> ADP + Diphosphate  (cytosol)
   Genes: k141_190_23

3. ADPribose diphosphatase (ADPRDP_1)
   ADPribose + H2O => AMP + Alpha-D-Ribose 5-phosphate + 2 H+  (cytosol)
   Genes: k141_32_4

4. NCAIR synthetase and NCAIR mutase (AIRC4)
   5-amino-1-(5-phospho-D-ribosyl)imidazole + ATP + Bicarbonate => 5-amino-1-(5-phospho-D-ribosyl)imidazole-4-carboxylate + ADP + H+ + Phosphate  (cytosol)
   Genes: k141_178_73 and k141_178_74

5. ATP pyridoxal 5'-phosphotransferase (ATPX5P)
   ATP + Pyridoxamine => ADP + Pyridoxamine 5'-phosphate + H+  (cytosol)
   Genes: k141_30_26

6. Carbamate kinase (CBMKr2)
   ATP + CO2 + Ammonium => ADP + Carbamoyl phosphate + 2 H+  (cytosol)
   Genes: k141_126_35

7. Aspartate carbamoyltransferase (ASPCT_2)
   L-Aspartate + Carbamoyl phosphate => N-Carbamoyl-L-aspartate + H+ + Phosphate  (cytosol)
   Genes: k141_89_33

8. DTTP cytidine 5'-phosphotransferase (CDDTPP)
   Cytidine + DTTP <=> CMP + DTDP + H+  (cytosol)
   Genes: k141_72_18

9. NAD kinase dTTP (NADKd)
   DTTP + NAD+ <=> DTDP + NADP+ + H+  (cytosol)
   Genes: k141_112_39

10. CMP deaminase (CMPDAi), EC 3.5.4.12
   CMP + H2O + H+ => Ammonium + UMP  (cytosol)
   Genes: k141_178_34

11. CTP synthase  NH3 (CTPS1), EC 6.3.4.2
   ATP + Ammonium + UTP => ADP + CTP + 2 H+ + Phosphate  (cytosol)
   Genes: k141_111_9

12. Cytidine kinase (ATP) (CYTDK1_1)
   ATP + Cytidine => ADP + CMP + H+  (cytosol)
   Genes: k141_72_18

13. Cytidine kinase (GTP) (CYTDK2_1)
   Cytidine + GTP => CMP + GDP + H+  (cytosol)
   Genes: k141_72_18

14. Cytidylate kinase (dCMP,dGTP) (CYTK11_1)
   Cytidine + DGTP <=> CMP + DGDP + H+  (cytosol)
   Genes: k141_72_18

15. DATP cytidine 5'-phosphotransferase (DACTPP)
   Cytidine + DATP => CMP + DADP + H+  (cytosol)
   Genes: k141_72_18

16. Deoxyadenosine kinase (DADNK_1)
   ATP + Deoxyadenosine => ADP + DAMP + H+  (cytosol)
   Genes: k141_113_5

17. DATP uridine 5'-phosphotransferase (DAUPP)
   DATP + Uridine => DADP + UMP + H+  (cytosol)
   Genes: k141_72_18

18. DCTP cytidine 5'-phosphotransferase (DCPP)
   Cytidine + DCTP => CMP + DCDP + H+  (cytosol)
   Genes: k141_72_18

19. ATP deoxyguanosine 5'-phosphotransferase (DGNSK_1)
   ATP + Deoxyguanosine => ADP + DGMP + H+  (cytosol)
   Genes: k141_113_5

20. DGTP uridine 5'-phosphotransferase (DGUPP)
   DGTP + Uridine => DGDP + UMP + H+  (cytosol)
   Genes: k141_72_18

21. Dihydoorotic acid dehydrogenase NAD (DHORD6)
   (S)-Dihydroorotate + NAD+ => H+ + NADH + Orotate  (cytosol)
   Genes: k141_89_37 and k141_89_38

22. Deoxyribokinase (DRBK_1)
   ATP + Deoxyribose => 2-Deoxy-D-ribose 5-phosphate + ADP + H+  (cytosol)
   Genes: k141_18_17

23. DTTP uridine 5'-phosphotransferase (DTUPP)
   DTTP + Uridine => DTDP + UMP + H+  (cytosol)
   Genes: k141_72_18

24. DUTP cytidine 5'-phosphotransferase (DUCYTP)
   Cytidine + DUTP => CMP + DUDP + H+  (cytosol)
   Genes: k141_72_18

25. Deoxyuridine phosphorylase (DURIPP_1)
   Deoxyuridine + Phosphate <=> 2-Deoxy-D-ribose 1-phosphate + Uracil  (cytosol)
   Genes: k141_197_18 or k141_197_27

26. Purine-nucleoside phosphorylase (Deoxyadenosine) (PUNP2_1)
   Deoxyadenosine + Phosphate <=> 2-Deoxy-D-ribose 1-phosphate + Adenine  (cytosol)
   Genes: k141_197_18

27. Purine-nucleoside phosphorylase (Deoxyguanosine) (PUNP4_1)
   Deoxyguanosine + Phosphate <=> 2-Deoxy-D-ribose 1-phosphate + Guanine  (cytosol)
   Genes: k141_197_18

28. Purine-nucleoside phosphorylase (Deoxyinosine) (PUNP6_1)
   Deoxyinosine + Phosphate <=> 2-Deoxy-D-ribose 1-phosphate + Hypoxanthine  (cytosol)
   Genes: k141_197_18

29. Purine-nucleoside phosphorylase (Inosine) (PUNP5_1)
   Inosine + Phosphate <=> Hypoxanthine + Alpha-D-Ribose 1-phosphate  (cytosol)
   Genes: k141_197_18

30. Purine-nucleoside phosphorylase (Adenosine) (PUNP1_1)
   Adenosine + Phosphate <=> Adenine + Alpha-D-Ribose 1-phosphate  (cytosol)
   Genes: k141_197_18

31. Purine-nucleoside phosphorylase (Xanthosine) (PUNP7_1)
   Phosphate + Xanthosine <=> Alpha-D-Ribose 1-phosphate + Xanthine  (cytosol)
   Genes: k141_197_18

32. Pyrimidine-nucleoside phosphorylase (cytosine) (PYNP1_1)
   Cytidine + Phosphate <=> Cytosine + Alpha-D-Ribose 1-phosphate  (cytosol)
   Genes: k141_197_27

33. DUTP uridine 5'-phosphotransferase (DUUPP)
   DUTP + Uridine => DUDP + UMP + H+  (cytosol)
   Genes: k141_72_18

34. Glutamyl-tRNA synthetase (GLUTRS_3)
   ATP + L-Glutamate + TRNA (Glu) => AMP + L-Glutamyl-tRNA(Glu) + Diphosphate  (cytosol)
   Genes: k141_57_6

35. 5-Methylcytosine aminohydrolase (MCSNAH), EC 3.5.4.1
   5-Methylcytosine + H2O + H+ => Ammonium + Thymine  (cytosol)
   Genes: k141_156_44

36. Nucleoside triphosphate pyrophosphorylase (ditp) (NTPP10_1)
   DITP(4-) + H2O => DIMP C10H12N4O7P + Diphosphate + H+  (cytosol)
   Genes: k141_98_92

37. Nucleoside triphosphate pyrophosphorylase (xtp) (NTPP11_1)
   H2O + XTP => Diphosphate + Xanthosine 5'-phosphate + H+  (cytosol)
   Genes: k141_98_92

38. Nucleoside triphosphate pyrophosphorylase (dgtp) (NTPP1_1)
   DGTP + H2O => DGMP + Diphosphate + H+  (cytosol)
   Genes: k141_98_92

39. Nucleoside triphosphate pyrophosphorylase (gtp) (NTPP2_1)
   GTP + H2O => GMP + Diphosphate + H+  (cytosol)
   Genes: k141_98_92

40. Nucleoside triphosphate pyrophosphorylase (utp) (NTPP8_1)
   H2O + UTP => Diphosphate + UMP + H+  (cytosol)
   Genes: k141_98_92

41. Nucleoside triphosphate pyrophosphorylase (itp) (NTPP9_1)
   H2O + ITP => IMP + Diphosphate + H+  (cytosol)
   Genes: k141_98_92

42. Purine-nucleoside phosphorylase (Guanosine) (PUNP3_1)
   Guanosine + Phosphate => Guanine + Alpha-D-Ribose 1-phosphate  (cytosol)
   Genes: k141_197_18

43. Pyrimidine-nucleoside phosphorylase (uracil) (PYNP2r_1)
   Phosphate + Uridine => Alpha-D-Ribose 1-phosphate + Uracil  (cytosol)
   Genes: k141_197_27

44. UTP cytidine 5'-phosphotransferase (UCPP)
   Cytidine + UTP => CMP + UDP + H+  (cytosol)
   Genes: k141_72_18

45. DCTP uridine 5'-phosphotransferase (UDCTPP)
   DCTP + Uridine => DCDP + UMP + H+  (cytosol)
   Genes: k141_72_18

46. UTP uridine 5'-phosphotransferase (UDUPP)
   Uridine + UTP => UDP + UMP + H+  (cytosol)
   Genes: k141_72_18

47. Uridine kinase (ATP:Uridine) (URIK1_1)
   ATP + Uridine => ADP + UMP + H+  (cytosol)
   Genes: k141_72_18

48. Uridine kinase (GTP:Uridine) (URIK2_1)
   GTP + Uridine => GDP + UMP + H+  (cytosol)
   Genes: k141_72_18

49. Uridine kinase (ITP:Uridine) (URIK3_1)
   ITP + Uridine => IDP + UMP + H+  (cytosol)
   Genes: k141_72_18

50. ITP cytidine 5'-phosphotransferase (UUPP)
   Cytidine + ITP => CMP + IDP + H+  (cytosol)
   Genes: k141_98_36